One subsystem of AGORA2 Escherichia coli DEC8A, a genome-scale metabolic model of Escherichia coli DEC8A, version 2.01: 580 reactions and 118 genes.

- ATP + Water => ADP + proton + hydrogenphosphate in the cytosol. Demand for ATP, Cytosolic, no gene assigned.
- => DNA replication in the cytosol. DNA replication, encoded by unknown genes and ECDEC8A_RS12915 and ECDEC8A_RS09750 and unknown gene and (ECDEC8A_RS06380 or WP_000059105.1) and ECDEC8A_RS06385 and unknown gene and ECDEC8A_RS19635 and unknown genes and ECDEC8A_RS22020 and ECDEC8A_RS05200 and (WP_000290792.1 or WP_000532424.1 or ECDEC8A_RS01475 or ECDEC8A_RS01470 or ECDEC8A_RS23920 or ECDEC8A_RS04480 or ECDEC8A_RS11885) and ECDEC8A_RS09790 and (ECDEC8A_RS13685 or WP_001281242.1) and ECDEC8A_RS05820 and ECDEC8A_RS24635 and ECDEC8A_RS22795 and ECDEC8A_RS18680 and (WP_000918826.1 or WP_000141148.1 or ECDEC8A_RS09590 or ECDEC8A_RS06725) and unknown gene and (ECDEC8A_RS06395 or WP_000072067.1).
- => Protein biosynthesis in the cytosol. Protein biosynthesis, encoded by ECDEC8A_RS09595 and ECDEC8A_RS16390 and ECDEC8A_RS11585 and ECDEC8A_RS22545 and ECDEC8A_RS08805 and ECDEC8A_RS14360 and ECDEC8A_RS07195 and ECDEC8A_RS08315 and unknown gene and ECDEC8A_RS08445 and unknown gene and (ECDEC8A_RS05195 or ECDEC8A_RS20070 or ECDEC8A_RS23640) and ECDEC8A_RS16405 and ECDEC8A_RS16970 and ECDEC8A_RS08440 and ECDEC8A_RS08390 and ECDEC8A_RS08470 and ECDEC8A_RS04910 and ECDEC8A_RS16400 and ECDEC8A_RS20640 and ECDEC8A_RS06375 and ECDEC8A_RS08810 and ECDEC8A_RS15595 and ECDEC8A_RS09105 and ECDEC8A_RS08395 and ECDEC8A_RS08375 and ECDEC8A_RS08410 and ECDEC8A_RS10610 and ECDEC8A_RS08460 and ECDEC8A_RS0125695 and unknown gene and ECDEC8A_RS25400 and ECDEC8A_RS06820 and ECDEC8A_RS03765 and ECDEC8A_RS08385 and ECDEC8A_RS04915 and ECDEC8A_RS08985 and ECDEC8A_RS19685 and ECDEC8A_RS04905 and ECDEC8A_RS22010 and ECDEC8A_RS08380 and ECDEC8A_RS16395 and (ECDEC8A_RS08510 or WP_000004477.1) and ECDEC8A_RS08350 and ECDEC8A_RS08120 and ECDEC8A_RS08415 and ECDEC8A_RS08365 and ECDEC8A_RS08435 and ECDEC8A_RS15640 and ECDEC8A_RS24710 and ECDEC8A_RS08355 and ECDEC8A_RS12045 and ECDEC8A_RS08405 and ECDEC8A_RS08990 and ECDEC8A_RS08465 and ECDEC8A_RS12450 and ECDEC8A_RS08480 and ECDEC8A_RS20825 and ECDEC8A_RS08400 and unknown gene and ECDEC8A_RS16410 and ECDEC8A_RS03760 and ECDEC8A_RS08310 and ECDEC8A_RS03755 and ECDEC8A_RS08360 and ECDEC8A_RS12030 and ECDEC8A_RS03420 and ECDEC8A_RS12980 and ECDEC8A_RS07200 and ECDEC8A_RS24615 and ECDEC8A_RS0127995 and (ECDEC8A_RS08455 or ECDEC8A_RS23645) and ECDEC8A_RS08420 and ECDEC8A_RS06825 and ECDEC8A_RS08430 and ECDEC8A_RS08370 and ECDEC8A_RS08425.
- => RNA transcription in the cytosol. RNA transcription, encoded by ECDEC8A_RS04895 and (ECDEC8A_RS09085 or WP_001031055.1) and unknown gene and ECDEC8A_RS04900 and unknown gene and ECDEC8A_RS08475 and ECDEC8A_RS12040 and (WP_000437371.1 or ECDEC8A_RS09585) and unknown gene and ECDEC8A_RS09640 and ECDEC8A_RS13255 and ECDEC8A_RS12185 and (ECDEC8A_RS06370 or WP_000239730.1).
Boundary reactions, cytosol, leaves the system: 4-Hydroxy-benzyl alcohol; 5-deoxyribose; 5-Methylthio-D-ribose; S-Adenosyl-4-methylthio-2-oxobutanoate; glycolaldehyde; Hydroquinone; Sodium; Biotin; 5-Deoxyadenosine; glycine betaine; KDO(2)-lipid IV(A) with laurate; [ThiS protein].
Boundary reactions, cytosol, both ways: 4,5-dihydroxy-2,3-pentanedione; Produced biomass; 5,6-Dimethylbenzimidazole; Sulfur; Thiocarboxy-[ThiS protein].
Boundary reactions, extracellular space, both ways: 1,5-Diaminopentane; 1-hydroxy S-ibuprofen; 1-hydroxy S-ibuprofen-glucuronide; 1-OH-midazolam-glucuronide; 1-OH-midazolam; 2-Dehydro-3-deoxy-D-gluconate; 2-Demethylmenaquinone 8; 2-hydroxy-atorvastatin-acid / ortho-hydroxy-atorvastatin acid; 2-hydroxy-atorvastatin-acyl-glucuronide; 2-hydroxy-atorvastatin-lactone / ortho-hydroxy-atorvastatin lactone; 2-hydroxy-atorvastatin-lactone-glucuronide; 2-hydroxy-S-ibuprofen; 2-hydroxy S-ibuprofen-glucuronide; 2-Oxobutanoate; 2-Hydroxycarbamazepine; 2-Hydroxy Carbamazepine Glucuronide; 2-Hydroxymetronidazole; 2-Hydroxymetronidazole Glucuronide; (3,4-dihydroxyphenyl)acetate; L-dopa; 3-hydroxy S-ibuprofen; 3-hydroxy S-ibuprofen-glucuronide; 3-Hydroxyphenylacetate; 3-methoxy-acetaminophen; 3-Hydroxycarbamazepine; 3-Hydroxy Carbamazepine Glucuronide; 3-Hydroxydesloratadine; 3-Hydroxydesloratadine Glucuronide; 3-Hydroxy N-Desethylamiodarone (3-Hydroxy_MDEA) (M8); 3-Hydroxy N-Desethylamiodarone Glucuronide (3-Hydroxy_MDEA_Glc) (M15); 3-Hydroxymorphinan; 3-Hydroxymorphinan O-Glucuronide; 4-Aminobutanoate; 4-Aminobenzoate; 4-Dehydroxytempol; 4-Dehydroxytempol 1-O-Glucuronide; 4-OH-midazolam-glucuronide; (4-hydroxyphenyl)acetaldehyde; 4-Hydroxydiclofenac; 4-Hydroxydiclofenac Glucuronide; 4-Hydroxybenzyl Ketoprofen; 4-Hydroxybenzyl Ketoprofen Glucuronide; 4-Hydroxy Levamisole (M1); 4-Hydroxy Levamisole Glucuronide; 4-Hydroxymethamphetamine; 4-Hydroxymethamphetamine Glucuronide; 4-Hydroxypropanolol; 4-Hydroxypropranolol Glucuronide; 4-Hydroxytriazolam; 4-Hydroxy Triazolam Glucuronide; 4-Hydroxyvoriconazole; 4-Hydroxyvoriconazole Glucuronide; 4-OH-midazolam; 5-Fluorouracil; 5-Methyltetrahydrofolate; 5-Hydroxy-Sulfapyridine; 5-Hydroxy-Sulfapyridine-O-Glucuronide; 5-hydroxy-fluvastatin; 5-hydroxy-fluvastatin-glucuronide; 6-beta-OH-gliclazide; 6-beta-OH-gliclazide-glucuronide; 6-hydroxy-fluvastatin; 6-hydroxy-fluvastatin-glucuronide; 7-Aminoclonazepam; 7-beta-OH-gliclazide; 7-beta-OH-gliclazide-glucuronide; 7-Dehydrochenodeoxycholate; 3alpha,12alpha-Dihydroxy-7-oxo-5beta-cholanate; 7-hydroxy-Efavirenz; 7-hydroxy-Efavirenz Glucuronide; 8,14-Dihydroxyefavirenz; 8,14-Dihydroxyefavirenz Glucuronide; 8-hydroxy-Efavirenz; 8-hydroxy-Efavirenz Glucuronide; chenodeoxycholate; L-cysteate(1-); N-Hydroxylated Phenacetin; N-Hydroxylated Phenacetin Glucuronide; R-6-Hydroxywarfarin; R-6-Hydroxywarfarin Glucuronate; R-7-Hydroxywarfarin; R-7-Hydroxy Warfarin Glucuronate; R-8-Hydroxywarfarin; R-8-Hydroxywarfarin Glucuronate; S-4-Hydroxywarfarin; S-4-Hydroxywarfarin Glucuronate; S-6-Hydroxywarfarin; S-6-Hydroxywarfarin Glucuronate; Acetate; Acetyl 4-Aminobenzoylglycine; Acetyl 4-Aminobenzoylglycine Glucuronide; Acetaldehyde; N-acetyl-D-glucosamine; acetaminophen/ paracetamol; Acetaminophen Glucuronide; Acetaminophen glucuronide; Adenosine; Adenosylcobalamin; 2-Oxoglutarate; D-alanine; L-alanine; L-alanyl-L-aspartate; L-alanyl-L-glutamine; L-alanyl-L-glutamate; L-alanylglycine; L-alanyl-L-histidine; L-alanyl-L-leucine; L-alanyl-L-threonine; Allantoin; 4-Hydroxyalprazolam; 4-Hydroxyalprazolam Glucuronide; Alpha-Hydroxyalprazolam; Alpha-Hydroxyalprazolam Glucuronide; Desmethylalfentanil (AM14); Desmethylalfentanil Glucuronide (AM14 Glucuronide); AM1c (cyclosporine); AM1c-glucuronide (cyclosporine); N-(4-Hydroxyphenyl)Propanamide (AM5); N-(4-Hydroxyphenyl)Propanamide Glucuronide (AM5 Glucuronide); Desmethylnoralfentanil (AM6); Desmethylnoralfentanil Glucuronide (AM6 Glucuronide); Amiodarone; Carboxylamiodarone (M12); Carboxylamiodarone Glucuronide (M19); Amiodarone Glucuronide (M16); 4-Aminobenzoylglycine; 4-Aminobenzoylglycine Glucuronide; Oxidation Product Of M3 M6; Amantadine M6 Glucuronide; 7-Amino Nitrozepam; L-arabinose; Arbutin; L-arginine; L-asparagine; arsenite; arsenate; L-aspartate; atorvastatin-acid; atorvastatin-acyl-glucuronide / G2; atorvastatin-ether-glucuronide -G1; atorvastatin-lactone; atorvastatin-lactone-ether-glucuronide / G3; (Bis-(P-Hydroxyphenyl)-Pyridyl-2-Methane; Bis-(P-Hydroxy-Phenyl)-Pyridyl-2-Methane Glucuronide; BILR 355; BILR M10; BILR M12; BILR M14; BILR M15; BILR M16.
Boundary reactions, extracellular space, both ways: BILR M7; Bosentan; Bosentan Glucuronide; Biotin; butanesulfonate; benzoate; Benzoic Acid Glucuronide; Benzamide; calcium(2+); S-carboxy ibuprofen; S-carboxy ibuprofen glucuronide; Cob(I)alamin; Cob(II)alamin; Carbamazepine; Carbamazepine Glucuronide; Cadmium; CD6168; CD6168 Glucuronide; cellobiose; L-cysteinylglycine; Chloramphenicol; Chloramphenicol 3-Glucuronide; Choline; Cholate; Citrate; Chloride; Celecoxib; Carboxycelecoxib; Carboxycelecoxib Glucuronide; Celecoxib Glucuronide; Clopidogrel Carboxylic Acid; Clopidogrel Acyl-Beta-D-Glucuronide; Carbon dioxide; Co2+; L-Carnitine; cerivastatin-M1; cerivastatin-M23; cytosine; crotonobetaine; Cu2+; cerivastatin-M1-glucuronide; cerivastatin-M23-glucuronide; Cyanate; Cytidine; Clonazepam; Deaminated Amiodarone (M5); Deaminated Amiodarone Glucuronide (M14); 2-deoxyadenosine; Diclofenac; Diclofenac Acyl Glucuronide; deoxycholic acid; Deoxycytidine; Di-N-Desethylamiodarone (DDEA); Di-N-Desethylamiodarone Glucuronide Conjugate (DDEA_Glc); Desmethylastemizole; Desmethylastemozole Glucuronide; Gemcitabine; 2,2-Difluorodeoxyuridine; glycochenodeoxycholate; Deoxyguanosine; 5,6-Dihydro-5-fluorouracil; 2,3-dihydroxicinnamic acid; 3-(2,3-Dihydroxyphenyl)propanoate; Digoxin; Digoxin 16-Glucuronide; Deoxyinosine; Deleobuvir; Deleobuvir Glucuronide; Dimethylamine; Dimethyl sulfide; Dimethyl sulfoxide; 5-O-Desmethyl Donepezil; 6-O-Desmethyldonepezil; Donepezil Metabolite M11; Donepezil Metabolite M12; Donepezil Metabolite M13; Donepezil Metabolite M14; Donepezil Metabolite M9; Etravarine Dihydroxylated (M4, M5, M6); Etravarine Dihydroxylated Glucuronide; Dihydroxyvoriconazole; Dihydroxyvoriconazole Glucuronide; Dopamine; 2-deoxy-D-ribose; Deoxyuridine; Dextrorphan; Dextrorphan O-Glucuronide; Efavirenz; Efavirenz Glucuronide; Eltrombopag; Eltrombopag Glucuronide (M2); Eltrombopag M3 (Glucuronide Conjugate); Eltrombopag M4 (Glucuronide Conjugate); Estradiol c; 17beta-estradiol 3-glucosiduronic acid; Estriol c; 16-Glucuronide-estriol; Estrone cytosol; estrone 3-glucosiduronic acid; Ethanolamine; ethanesulfonate; Ethanol; Ezetimibe; Ezetimibe Glucuronide; formaldehyde; 5-Fluorocytosine; Fe2+; Fe3+; Ferrichrome; Folate; Formate; D-Fructose; D-Fructuronate; L-Fucose 1-phosphate; Fumarate; fluvastatin; fluvstatin-glucuronide; des-isopropyl-dihydro-fluvastatin-tetranor; des-isopropyl-dihydro-fluvastatin-tetranor-glucuronide; D-Glucose 6-phosphate; D-Galactose; D-Galactarate; D-Galactonate; galactitol; D-Galacturonate; D-Glucosamine; gamma-butyrobetaine; glycocholate; glucuronide-conjugate of 3-methoxy-acetaminophen; D-glucose; D-gluconate; D-glucarate(2-); D-glucuronate; L-glutamine; Galantamine; Galantamine Glucuronide; L-glutamate; Glycine; Glycyl-L-asparagine; Glycyl-L-aspartate; glycine betaine; Glycerol; Glycerol 3-phosphate; glycolate; Gly-Cys; Glycyl-L-glutamine; Glycyl-L-glutamate; Glycylleucine; Glycyl-L-methionine; Glycylphenylalanine.
Boundary reactions, extracellular space, both ways: Glycylproline; Glycyl-L-tyrosine; Gemfibrozil; Gemfibrozil 1-O-Beta-Glucuronide; Gemfibrozil M1 (4-Ring Hydroxylated Metabolite); Gemfibrozil M2 (Benzyl Alcohol Metabolite); Gemfibrozil M3 (Benzoic Acid Metabolite); M3 Glucuronide; M2 Glucuronide; M1 Glucuronide; Guanosine; glucuronide-thiomethyl-acetaminophen conjugate; proton; Hydrogen; Water; Hexadecanoate (n-C16:0); hexanesulfonate; Hg2+; L-histidine; Hesperetin; Hesperetin 3,7-Diglucuronide; Hesperetin 3-O-Glucuronide (Aglycone Of Hesperidin); Hesperetin 3-O-Sulfate; Hesperetin 3-O-Glucuronide 7-Sulfate; Hesperetin 7-O-Glucuronide (Aglycone Of Hesperidin); Hesperetin 7-O-Sulfate; Hesperetin 7-O-Glucuronide 3-Sulfate; Hypoxanthine; ibuprofen-S; ibuprofen acyl glucuronide; L-Idonate; L-isoleucine; Indomethacin; Indomethacin Glucuronide; indole-3-acetate; Indole; Inosine; Indinavir; Indanyl Glucuronide M1; Isethionic acid; Isosorbide 5-Mononitrate; Isosorbide 5-Mononitrate 2-Beta-D-Glucuronide; potassium; Ketoprofen (2-(3-Benzoylphenyl)Propionic Acid); Ketoprofen Glucuronide; D-lactate; L-lactate; Lactulose; Lactose; L-leucine; Losartan-E3174/ losartan-M6; Losartan; Losartan-N1-glucuronide; Losartan-M4 (glucuronide derivative); Losartan-N2-glucuronide / Losartan-M7; L-lysine; L-malate; Maltose; Maltohexaose; maltotriose; D-Mannose; D-Mannose 6-phosphate; mannotriose (beta-1,4); Midazolam; Midazolam Glucuronide; Midazolam-Glucuronide; Melibiose; methanol; D-Methionine; L-methionine; L-methionyl-L-alanine; L-methionine-R-sulfoxide; L-Methionine Sulfoxide; magnesium; Misonidazole; Misonidazole Glucuronide; Mn2+; D-Mannitol; 3-(n-Morpholino)Propanesulfonic Acid; Menaquinone 7; Menaquinone 8; Morphine; Morphine 3-Glucuronide; Morphine 6-Glucuronide; methanesulfonate; Metronidazole; Metronidazole Beta-D-Glucuronide; Sodium; Nicotinate; Nicotinamide; Nitrosochloramphenicol; Ammonium; NMN; Nitrite; Nitrate; Nisoldipine (M5); Nisoldipine (M5) Glucuronide; Norverapamil; Norverapamil Glucuronide; Nitrazepam, Benzalin, Neozepam; O2; octadecanoate (n-C18:0); O-Desmethylepigalantamine; O-Desmethylepigalantamine Glucuronide; O-Desmethylgalantamine; O-Desmethylgalantamine Glucuronide; Etravarine Monohydroxylated (M1, M2, M3); Etravarine Monohydroxylated Glucuronide (M7); P-Hydroxyphenobarbital; Phenobarbital O-Glucuronide; Ornithine; oxalate(2-); phenylacetate; Lead; p-Cresol; L-phenylalanine; Protoheme; p-hydroxyphenylpropionic acid; 3-(3-Hydroxyphenyl)Propionate Glucuronide; Phenacetin Glucuronide; hydrogenphosphate; Pimelate; (R)-Pantothenate; Propionate; Diphosphate; Phenylpropanoate; L-proline; Probenecid; Probenecid Acyl Beta-D-Glucuronide; Prontosil; Prontosil Glucuronide; Propranolol; Propranolol Glucuronide; Paroxetine Mi; Paroxetine Mii; Paroxetine Mii Glucuronide; Paroxetine Mi Glucuronide; Putrescine; pitavastatin; pitavastatin-glucuronide; pravastatin; pravastatin glucuronide; Pyridoxamine; Pyridoxal; Pyridoxine; R406; Lactam N-Glucuronide Of R406; R529; Glucuronide R529; R788 (Fostamatinib).
Boundary reactions, extracellular space, both ways: Regorafenib; regorafenib-N-ß-glucuronide; Repaglinide; Repaglinide Acyl-Beta-D-Glucuronide; D-ribose; Riboflavin; L-Rhamnose; SKF 104557 (N-Despropyl Ropinirole); SKF 104557 Carbamyl Glucuronide; SKF 96990; SKF 96990 Glucuronide; Hydroxy Ropinirole; SKF 89124 Glucuronide; rosuvastatin; rosuvastatin-glucuronide; Salicin; Sb-611855 (Intermediate Of M3); Sb_Y (Intermediate Of M4); D-glucitol; SCH 488128; SCH 57871; SCH 57871 Glucuronide; selenate; selenite; D-serine; L-serine; Nw 1689 (N-Dealkylated Safinamide); Nw 1689 Acyl Glucuronide; Sulfathiazole; Sulfathiazole Glucuronide; Siroheme; simvastatin-acyl-glucuronide; 2-Sulfamoylacetylphenol; 2-Sulfamoylacetylphenol Glucuronide; simvastatin dihydroxy acid form; SN-38; SN38 glucuronide; sulfate; Spermidine; Sulfinpyrazone; Sulfinpyrazone Glucuronide; Sulfinpyrazone Sulfone; Sulfinpyrazone Sulfone Glucuronide; Sitagliptin; Sitagliptin M3 (Ether Glucuronide Conjugate Of A Hydroxylated Derivative); Sitagliptin M4 (N-Carbomyl Glucuronide Conjugate); Stachyose; Succinate; Sucrose; sulfoacetate; D-Tagaturonate; N-(2-Methyl-3-Chlorophenyl)-Anthranilic Acid; Taurine; taurocholate; taurochenodeoxycholate; Taurodeoxycholic acid; Troglitazone; Troglitazone Glucuronide; 5,6,7,8-Tetrahydrofolate; Thiamin; L-threonine; thiomethyl-sulphoxide-conjugate-acetaminophen; Thymidine; Tolfenamic Acid; Tolfenamic Acid 1A; Tolfenamic Acid 1B; Tolfenamic Acid 1X; Tolfenamic Acid 2; Tolfenamic Acid 2A; Tolfenamic Acid 3; Tolfenamic Acid 4; N-(2-Hydroxymethyl-3-Chlorophenyl)-Anthranilic Acid; N-(2-Hydroxymethyl-3-Chloro-4-Hydroxyphenyl)-Anthranilic Acid; N-(2-Formyl-3-Chlorophenyl) Anthranilic Acid; N-(2-Methyl-3- Chloro-4-Hydroxyphenyl)-Anthranilic Acid; Tolfenamic Acid M4A; N-(2-Methyl-3-Chloro-5-Hydroxyphenyl)-Anthranilic Acid; Tolfenamic Acid M5A; Tolfenamic Acid M5B; N-(2-Carboxy-3-Chlorophenyl)-Anthranilic Acid; N-(2-Methyl-3-Chloro-4-Metoxyphenyl)-Anthranilic Acid; Telmisartan; Telmisartan Glucuronide; trimethylamine; thiomethyl-conjugate-acetaminophen; Trimethylamine N-oxide; Tolcapone; Tolcapone N-Acetyl Amino Metabolite; Tolcapone N-Acetyl Amino Glucuronide; Tolcapone Amine Derivative; Tolcapone Amine Glucuronide; Tolcapone 3-Beta-D-Glucuronide; Tempol 1-O-Glucuronide And 4-O-Glucoside; Tempol 4-O-Glucoside; Tempol 4-O-Glucuronide; Tempol Hydroxylamine; Trehalose; L-tryptophan; thiomethyl-sulphoxide-acetaminophen-glucuronide; thiosulfate(2-); tetradecanoate (n-C14:0); L-tyrosine; uracil; Uridine; L-valine; Xanthine; xanthosine; aldehydo-D-xylose; Zinc.

Subsystem: Exchange/demand reaction